One subsystem of Escherichia_6 (cgj-tang/MAMBO_MCMC_run), a genome-scale metabolic model of an organism or community that the file does not name: 211 reactions and 305 genes (part 2 of 2).
The model file names no subsystems; reactions are grouped by the subsystem or pathway that their identifiers have in BiGG, VMH, KEGG or MetaCyc, so a group may be only a fragment of its pathway.

103. Octadecanoate transport via proton symport
   H+ [extracellular_0] + ocdca [extracellular_0] ⇌ H+ [cytosol_0] + ocdca [cytosol_0]
   Genes: kb|g.3205.peg.1864

104. L-Glutamine-ABC transport, EC 3.6.3.21, 7.4.2.1
   H2O [cytosol_0] + ATP [cytosol_0] + L-Glutamine [extracellular_0] → ADP [cytosol_0] + Phosphate [cytosol_0] + L-Glutamine [cytosol_0] + H+ [cytosol_0]
   Genes: (kb|g.3205.peg.4683) and unknown genes

105. Betaine-ABC transport, EC 3.A.1.12.-
   H2O [cytosol_0] + ATP [cytosol_0] + BET [extracellular_0] → ADP [cytosol_0] + Phosphate [cytosol_0] + H+ [cytosol_0] + BET [cytosol_0]
   Genes: (kb|g.3205.peg.1032) or (kb|g.3205.peg.1370)

106. L-Leucine-ABC transport, EC 3.6.3.22
   H2O [cytosol_0] + ATP [cytosol_0] + L-Leucine [extracellular_0] → ADP [cytosol_0] + Phosphate [cytosol_0] + H+ [cytosol_0] + L-Leucine [cytosol_0]
   Genes: (kb|g.3205.peg.3171) or (kb|g.3205.peg.3944) or (kb|g.3205.peg.3515) or (kb|g.3205.peg.3131) or (kb|g.3205.peg.3376) or (kb|g.3205.peg.3322)

107. Branched chain amino acid:H+ symporter (Leucine)
   H+ [extracellular_0] + L-Leucine [extracellular_0] ⇌ H+ [cytosol_0] + L-Leucine [cytosol_0]
   Genes: kb|g.3205.peg.871

108. Hypoxanthine ion-coupled transport
   H+ [extracellular_0] + HYXN [extracellular_0] ⇌ H+ [cytosol_0] + HYXN [cytosol_0]
   Genes: (kb|g.3205.peg.2785) or (kb|g.3205.peg.10)

109. D-galactose transport in via proton symport
   H+ [extracellular_0] + Galactose [extracellular_0] ⇌ H+ [cytosol_0] + Galactose [cytosol_0]
   Genes: ((kb|g.3205.peg.3711) or (kb|g.3205.peg.372)) or (kb|g.3205.peg.58)

110. SERt2, EC 2.A.42.-.-
   L-Serine [extracellular_0] + H+ [extracellular_0] ⇌ L-Serine [cytosol_0] + H+ [cytosol_0]
   Genes: (kb|g.3205.peg.2739) or ((kb|g.3205.peg.2595) or (kb|g.3205.peg.3508) or (kb|g.3205.peg.3077))

111. Glycolate transport via proton symport
   H+ [extracellular_0] + Glycolate [extracellular_0] ⇌ H+ [cytosol_0] + Glycolate [cytosol_0]
   Genes: (kb|g.3205.peg.3193) or (kb|g.3205.peg.3341)

112. Potassium ABC transporter, EC 3.6.3.10, 3.6.3.12, 7.2.2.d
   H2O [cytosol_0] + ATP [cytosol_0] + K+ [extracellular_0] → ADP [cytosol_0] + Phosphate [cytosol_0] + H+ [cytosol_0] + K+ [cytosol_0]
   Genes: (kb|g.3205.peg.3922) or (kb|g.3205.peg.3536) or (kb|g.3205.peg.3405)

113. Fe(III)dicitrate-ABC transport, EC 3.6.3.34, 7.2.2.r
   H2O [cytosol_0] + ATP [cytosol_0] + Fe(III)dicitrate [extracellular_0] → ADP [cytosol_0] + Phosphate [cytosol_0] + H+ [cytosol_0] + Fe(III)dicitrate [cytosol_0]
   Genes: (kb|g.3205.peg.824) and (kb|g.3205.peg.187)

114. Pantothenate sodium symporter
   PAN [extracellular_0] + Na+ [extracellular_0] ⇌ PAN [cytosol_0] + Na+ [cytosol_0]
   Genes: kb|g.3205.peg.494

115. iron (II) transport via ABC system
   H2O [cytosol_0] + ATP [cytosol_0] + Fe2+ [extracellular_0] → ADP [cytosol_0] + Phosphate [cytosol_0] + H+ [cytosol_0] + Fe2+ [cytosol_0]
   Genes: kb|g.3205.peg.3449

116. 3-phenylpropionate transport via proton symport, reversible
   H+ [extracellular_0] + Phenylpropanoate [extracellular_0] ⇌ H+ [cytosol_0] + Phenylpropanoate [cytosol_0]
   Genes: kb|g.3205.peg.4064

117. deoxyguanosine transport in via proton symport
   H+ [extracellular_0] + Deoxyguanosine [extracellular_0] ⇌ H+ [cytosol_0] + Deoxyguanosine [cytosol_0]
   Genes: (kb|g.3205.peg.338) or (kb|g.3205.peg.496)

118. Isethionate transport via ABC system
   H2O [cytosol_0] + ATP [cytosol_0] + Isethionate [extracellular_0] → ADP [cytosol_0] + Phosphate [cytosol_0] + H+ [cytosol_0] + Isethionate [cytosol_0]
   Genes: (kb|g.3205.peg.2640) and (kb|g.3205.peg.2064) and (kb|g.3205.peg.2401)

119. 2-oxoglutarate transport in via proton symport, EC 2.A.1.6.-
   2-Oxoglutarate [extracellular_0] + H+ [extracellular_0] ⇌ 2-Oxoglutarate [cytosol_0] + H+ [cytosol_0]
   Genes: (kb|g.3205.peg.4170) or (kb|g.3205.peg.4904)

120. chlorideion transport out via diffusion
   Cl- [extracellular_0] ⇌ Cl- [cytosol_0]
   Genes: kb|g.3205.peg.229

121. Dipeptide transport via ABC system (gly-glu)
   H2O [cytosol_0] + ATP [cytosol_0] + gly-glu-L [extracellular_0] → ADP [cytosol_0] + Phosphate [cytosol_0] + H+ [cytosol_0] + gly-glu-L [cytosol_0]
   Genes: ((kb|g.3205.peg.3989) or (kb|g.3205.peg.3400) or (kb|g.3205.peg.4357)) or (kb|g.3205.peg.4387) or ((kb|g.3205.peg.4219) or (kb|g.3205.peg.858) or (kb|g.3205.peg.3132)) or (kb|g.3205.peg.4254) or ((kb|g.3205.peg.4004) or (kb|g.3205.peg.2972))

122. manganese transport in via proton symport, EC 2.A.55.-.-
   Mn2+ [extracellular_0] + H+ [extracellular_0] → Mn2+ [cytosol_0] + H+ [cytosol_0]
   Genes: kb|g.3205.peg.27

123. formate transport in via proton symport
   Formate [extracellular_0] + H+ [extracellular_0] ⇌ Formate [cytosol_0] + H+ [cytosol_0]
   Genes: (kb|g.3205.peg.4040) or (kb|g.3205.peg.2600)

124. formate dehydrogenase (quinone-8: 2 protons), EC 1.2.2.1
   Formate [cytosol_0] + 3 H+ [cytosol_0] + Ubiquinone-8 [cytosol_0] → CO2 [cytosol_0] + 2 H+ [extracellular_0] + Ubiquinol-8 [cytosol_0]
   Genes: (kb|g.3205.peg.905) and ((kb|g.3205.peg.2261) or (kb|g.3205.peg.2550)) and (kb|g.3205.peg.3842) and (kb|g.3205.peg.1955) and (kb|g.3205.peg.696) and (kb|g.3205.peg.846) and (kb|g.3205.peg.3237)

125. glucuronate transport in via proton symport, EC 2.A.1.14.-
   H+ [extracellular_0] + Glucuronate [extracellular_0] ⇌ H+ [cytosol_0] + Glucuronate [cytosol_0]
   Genes: kb|g.3205.peg.3153

126. Zinc-ABC transport, EC 3.A.1.15.-, 7.2.2.s
   H2O [cytosol_0] + ATP [cytosol_0] + Zn2+ [extracellular_0] → ADP [cytosol_0] + Phosphate [cytosol_0] + Zn2+ [cytosol_0] + H+ [cytosol_0]
   Genes: (kb|g.3205.peg.3459) and (kb|g.3205.peg.3339) and (kb|g.3205.peg.3030)

127. Uridine ion-coupled transport
   H+ [extracellular_0] + Uridine [extracellular_0] ⇌ H+ [cytosol_0] + Uridine [cytosol_0]
   Genes: (kb|g.3205.peg.338) or (kb|g.3205.peg.496)

128. uridine transport in via sodium symport
   Uridine [extracellular_0] + Na+ [extracellular_0] ⇌ Uridine [cytosol_0] + Na+ [cytosol_0]
   Genes: kb|g.3205.peg.2681

129. melibiose transport in via symport
   H+ [extracellular_0] + Melibiose [extracellular_0] ⇌ H+ [cytosol_0] + Melibiose [cytosol_0]
   Genes: kb|g.3205.peg.602

130. phosphate ABC transporter permease protein
   PPi [cytosol_0] + H+ [cytosol_0] → PPi [extracellular_0] + H+ [extracellular_0]
   Genes: (kb|g.3205.peg.3819) or (kb|g.3205.peg.3914)

131. Arsenate transporter
   Arsenate [cytosol_0] → Arsenate [extracellular_0]
   Genes: kb|g.3205.peg.3926

132. Potassium uptake, EC 1.A.1.-.-
   K+ [extracellular_0] ⇌ K+ [cytosol_0]
   Genes: (kb|g.3205.peg.4479) or (kb|g.3205.peg.352) or (kb|g.3205.peg.1695)

133. ethanesulfonate transport via ABC system
   H2O [cytosol_0] + ATP [cytosol_0] + ethanesulfonate [extracellular_0] → ADP [cytosol_0] + Phosphate [cytosol_0] + H+ [cytosol_0] + ethanesulfonate [cytosol_0]
   Genes: (kb|g.3205.peg.2640) and (kb|g.3205.peg.2064) and (kb|g.3205.peg.2401)

134. Dipeptide transport via ABC system (gly-gln), EC 3.6.3.23, 3.A.1.5.-
   H2O [cytosol_0] + ATP [cytosol_0] + Gly-Gln [extracellular_0] → ADP [cytosol_0] + Phosphate [cytosol_0] + H+ [cytosol_0] + Gly-Gln [cytosol_0]
   Genes: ((kb|g.3205.peg.3989) or (kb|g.3205.peg.3400) or (kb|g.3205.peg.4357)) or (kb|g.3205.peg.4387) or ((kb|g.3205.peg.4219) or (kb|g.3205.peg.858) or (kb|g.3205.peg.3132)) or (kb|g.3205.peg.4254) or ((kb|g.3205.peg.4004) or (kb|g.3205.peg.2972))

135. Dipeptide transport via ABC system (gly-asn), EC 3.A.1.5.-
   H2O [cytosol_0] + ATP [cytosol_0] + gly-asn-L [extracellular_0] → ADP [cytosol_0] + Phosphate [cytosol_0] + H+ [cytosol_0] + gly-asn-L [cytosol_0]
   Genes: ((kb|g.3205.peg.3989) or (kb|g.3205.peg.3400) or (kb|g.3205.peg.4357)) or (kb|g.3205.peg.4387) or ((kb|g.3205.peg.4219) or (kb|g.3205.peg.858) or (kb|g.3205.peg.3132)) or (kb|g.3205.peg.4254) or ((kb|g.3205.peg.4004) or (kb|g.3205.peg.2972))

136. THRt2
   H+ [extracellular_0] + L-Threonine [extracellular_0] ⇌ H+ [cytosol_0] + L-Threonine [cytosol_0]
   Genes: kb|g.3205.peg.4921

137. cadmium transport out via ABC system, EC 3.6.3.3, 3.6.3.46, 3.A.3.-.-
   H2O [cytosol_0] + ATP [cytosol_0] + Cd2+ [cytosol_0] → ADP [cytosol_0] + Phosphate [cytosol_0] + H+ [cytosol_0] + Cd2+ [extracellular_0]
   Genes: (kb|g.3205.peg.472) or (kb|g.3205.peg.3805)

138. Maltotriose transport via ABC system, EC 3.6.3.18
   H2O [cytosol_0] + ATP [cytosol_0] + Amylotriose [extracellular_0] → ADP [cytosol_0] + Phosphate [cytosol_0] + H+ [cytosol_0] + Amylotriose [cytosol_0]
   Genes: ((kb|g.3205.peg.3523) or (kb|g.3205.peg.1582) or (kb|g.3205.peg.3143) or (kb|g.3205.peg.1556)) or (((kb|g.3205.peg.1943) or (kb|g.3205.peg.1275)) and (kb|g.3205.peg.1394) and (kb|g.3205.peg.1868) and ((kb|g.3205.peg.1641) or (kb|g.3205.peg.1624)))

139. calcium transport in/out via proton antiporter, EC 2.A.19.-.-
   Ca2+ [cytosol_0] + H+ [extracellular_0] ⇌ Ca2+ [extracellular_0] + H+ [cytosol_0]
   Genes: kb|g.3205.peg.4501

140. cytosine transport in via proton symport
   H+ [extracellular_0] + Cytosine [extracellular_0] ⇌ H+ [cytosol_0] + Cytosine [cytosol_0]
   Genes: unknown gene and (kb|g.3205.peg.592)

141. 2-dehydro-3-deoxy-D-gluconate transport via proton symport, reversible
   H+ [extracellular_0] + 2-keto-3-deoxygluconate [extracellular_0] ⇌ H+ [cytosol_0] + 2-keto-3-deoxygluconate [cytosol_0]
   Genes: kb|g.3205.peg.4722

142. FE3t4
   fe3 [extracellular_0] → fe3 [cytosol_0]
   Genes: (kb|g.3205.peg.2139) and (kb|g.3205.peg.2697)

143. L-methionine S-oxide transport via ABC system
   H2O [cytosol_0] + ATP [cytosol_0] + L-Methionine S-oxide [extracellular_0] → ADP [cytosol_0] + Phosphate [cytosol_0] + H+ [cytosol_0] + L-Methionine S-oxide [cytosol_0]
   Genes: ((kb|g.3205.peg.2239) or (kb|g.3205.peg.2802)) and (kb|g.3205.peg.2871) and unknown gene

144. cysteate transport via ABC system
   H2O [cytosol_0] + ATP [cytosol_0] + L-Cysteate [extracellular_0] → ADP [cytosol_0] + Phosphate [cytosol_0] + H+ [cytosol_0] + L-Cysteate [cytosol_0]
   Genes: (kb|g.3205.peg.2640) and (kb|g.3205.peg.2064) and (kb|g.3205.peg.2401)

145. Mercury (Hg+2) ABC transporter
   H2O [cytosol_0] + ATP [cytosol_0] + Hg2+ [cytosol_0] → ADP [cytosol_0] + Phosphate [cytosol_0] + H+ [cytosol_0] + Hg2+ [extracellular_0]
   Genes: (kb|g.3205.peg.472) or (kb|g.3205.peg.3805)

146. L-Arginine-ABC transport, EC 3.6.3.21, 3.A.1.3.-
   H2O [cytosol_0] + ATP [cytosol_0] + L-Arginine [extracellular_0] → ADP [cytosol_0] + Phosphate [cytosol_0] + L-Arginine [cytosol_0] + H+ [cytosol_0]
   Genes: (kb|g.3205.peg.4870) or (kb|g.3205.peg.4139) or (kb|g.3205.peg.4809) or (kb|g.3205.peg.4660)

147. Ferrichrome ABC transport
   H2O [cytosol_0] + ATP [cytosol_0] + Ferrichrome [extracellular_0] → ADP [cytosol_0] + Phosphate [cytosol_0] + H+ [cytosol_0] + Ferrichrome [cytosol_0]
   Genes: (kb|g.3205.peg.2374) and (kb|g.3205.peg.2594) and unknown gene and (kb|g.3205.peg.2906)

148. butanesulfonate transport via ABC system
   H2O [cytosol_0] + ATP [cytosol_0] + butanesulfonate [extracellular_0] → ADP [cytosol_0] + Phosphate [cytosol_0] + H+ [cytosol_0] + butanesulfonate [cytosol_0]
   Genes: (kb|g.3205.peg.2640) and (kb|g.3205.peg.2064) and (kb|g.3205.peg.2401)

149. galactarate transport in via proton symport, EC 2.A.3.1.-
   H+ [extracellular_0] + D-Mucic acid [extracellular_0] ⇌ H+ [cytosol_0] + D-Mucic acid [cytosol_0]
   Genes: (kb|g.3205.peg.2315) or (kb|g.3205.peg.4516)

150. galacturonate transport in via proton symport, EC 2.A.1.14.-
   H+ [extracellular_0] + D-Galacturonate [extracellular_0] ⇌ H+ [cytosol_0] + D-Galacturonate [cytosol_0]
   Genes: kb|g.3205.peg.3153

151. L-lactate reversible transport via proton symport
   H+ [extracellular_0] + L-Lactate [extracellular_0] ⇌ H+ [cytosol_0] + L-Lactate [cytosol_0]
   Genes: kb|g.3205.peg.294

152. Hexadecanoate transport via proton symport
   H+ [extracellular_0] + Palmitate [extracellular_0] ⇌ H+ [cytosol_0] + Palmitate [cytosol_0]
   Genes: kb|g.3205.peg.1864

153. Dipeptide transport via ABC system (ala-gly), EC 3.6.3.23, 3.A.1.5.-
   H2O [cytosol_0] + ATP [cytosol_0] + L-alanylglycine [extracellular_0] → ADP [cytosol_0] + Phosphate [cytosol_0] + H+ [cytosol_0] + L-alanylglycine [cytosol_0]
   Genes: ((kb|g.3205.peg.3989) or (kb|g.3205.peg.3400) or (kb|g.3205.peg.4357)) or (kb|g.3205.peg.4387) or ((kb|g.3205.peg.4219) or (kb|g.3205.peg.858) or (kb|g.3205.peg.3132)) or (kb|g.3205.peg.4254) or ((kb|g.3205.peg.4004) or (kb|g.3205.peg.2972))

154. MOPS transport via ABC system
   H2O [cytosol_0] + ATP [cytosol_0] + MOPS [extracellular_0] → ADP [cytosol_0] + Phosphate [cytosol_0] + H+ [cytosol_0] + MOPS [cytosol_0]
   Genes: (kb|g.3205.peg.2640) and (kb|g.3205.peg.2064) and (kb|g.3205.peg.2401)

155. deoxyuridine transport in via proton symport
   H+ [extracellular_0] + Deoxyuridine [extracellular_0] ⇌ H+ [cytosol_0] + Deoxyuridine [cytosol_0]
   Genes: (kb|g.3205.peg.338) or (kb|g.3205.peg.496)

156. D-Galactose ABC transport
   H2O [cytosol_0] + ATP [cytosol_0] + Galactose [extracellular_0] → ADP [cytosol_0] + Phosphate [cytosol_0] + H+ [cytosol_0] + Galactose [cytosol_0]
   Genes: unknown gene and (kb|g.3205.peg.2409) and (kb|g.3205.peg.2584)

157. Cob(1)alamin transport via ABC system, EC 3.6.3.33
   H2O [cytosol_0] + ATP [cytosol_0] + Cbl [extracellular_0] → ADP [cytosol_0] + Phosphate [cytosol_0] + H+ [cytosol_0] + Cbl [cytosol_0]
   Genes: (kb|g.3205.peg.111) and (kb|g.3205.peg.3585) and (kb|g.3205.peg.3828) and (kb|g.3205.peg.2082)

158. L-tryptophan transport in via proton symport, EC 2.A.3.1.-
   L-Tryptophan [extracellular_0] + H+ [extracellular_0] ⇌ L-Tryptophan [cytosol_0] + H+ [cytosol_0]
   Genes: (kb|g.3205.peg.2078) or (kb|g.3205.peg.1984) or (kb|g.3205.peg.653)

159. Cyanate transport via proton symport
   H+ [extracellular_0] + Cyanate [extracellular_0] ⇌ H+ [cytosol_0] + Cyanate [cytosol_0]
   Genes: kb|g.3205.peg.695

160. nitrate transport in via proton symport
   H+ [extracellular_0] + Nitrate [extracellular_0] ⇌ H+ [cytosol_0] + Nitrate [cytosol_0]
   Genes: (kb|g.3205.peg.4811) or (kb|g.3205.peg.1344) or (kb|g.3205.peg.310)

161. Nitrate reductase (Menaquinol-8)
   2 H+ [cytosol_0] + Nitrate [cytosol_0] + Menaquinol 8 [cytosol_0] ⇌ H2O [cytosol_0] + 2 H+ [extracellular_0] + Nitrite [cytosol_0] + Menaquinone 8 [cytosol_0]
   Genes: (((kb|g.3205.peg.349) or (kb|g.3205.peg.4400) or (kb|g.3205.peg.684)) and ((kb|g.3205.peg.4435) or (kb|g.3205.peg.322)) and ((kb|g.3205.peg.556) or (kb|g.3205.peg.4091)) and ((kb|g.3205.peg.395) or (kb|g.3205.peg.4382))) or (kb|g.3205.peg.2376) or (kb|g.3205.peg.4861)

162. nitrite transport in via proton symport
   H+ [extracellular_0] + Nitrite [extracellular_0] ⇌ H+ [cytosol_0] + Nitrite [cytosol_0]
   Genes: (kb|g.3205.peg.4811) or (kb|g.3205.peg.1344) or (kb|g.3205.peg.310)

163. Trimethylamine N-oxide reductase (menaquinol 8)
   H+ [extracellular_0] + (CH3)3NO [extracellular_0] + Menaquinol 8 [cytosol_0] ⇌ H2O [extracellular_0] + (CH3)3N [extracellular_0] + Menaquinone 8 [cytosol_0]
   Genes: ((kb|g.3205.peg.2806) or (kb|g.3205.peg.3971) or (kb|g.3205.peg.2620)) or (kb|g.3205.peg.2943) or (kb|g.3205.peg.3088)

164. Trimethylamine N-oxide reductase (demethylmenaquinol 8)
   H+ [extracellular_0] + (CH3)3NO [extracellular_0] + 2-Demethylmenaquinol 8 [cytosol_0] ⇌ H2O [extracellular_0] + (CH3)3N [extracellular_0] + 2-Demethylmenaquinone 8 [cytosol_0]
   Genes: ((kb|g.3205.peg.2806) or (kb|g.3205.peg.3971) or (kb|g.3205.peg.2620)) or (kb|g.3205.peg.2943) or (kb|g.3205.peg.3088)

165. Hydrogenase (Demethylmenaquinone-8: 2 protons), EC 1.18.99.1
   2 H+ [cytosol_0] + H2 [cytosol_0] + 2-Demethylmenaquinone 8 [cytosol_0] → 2 H+ [extracellular_0] + 2-Demethylmenaquinol 8 [cytosol_0]
   Genes: ((kb|g.3205.peg.2446) or (kb|g.3205.peg.3084)) and ((kb|g.3205.peg.3535) or (kb|g.3205.peg.2617))

166. Hydrogenase (menaquinone8: 2 protons), EC 1.18.99.1
   2 H+ [cytosol_0] + H2 [cytosol_0] + Menaquinone 8 [cytosol_0] → 2 H+ [extracellular_0] + Menaquinol 8 [cytosol_0]
   Genes: ((kb|g.3205.peg.2446) or (kb|g.3205.peg.3084)) and ((kb|g.3205.peg.3535) or (kb|g.3205.peg.2617))

167. cytochrome oxidase bd (menaquinol-8: 2 protons)
   0.5 O2 [cytosol_0] + 2 H+ [cytosol_0] + Menaquinol 8 [cytosol_0] → H2O [cytosol_0] + 2 H+ [extracellular_0] + Menaquinone 8 [cytosol_0]
   Genes: ((kb|g.3205.peg.2503) or (kb|g.3205.peg.4001) or (kb|g.3205.peg.2079)) or (kb|g.3205.peg.763) or (kb|g.3205.peg.547) or ((kb|g.3205.peg.4180) or (kb|g.3205.peg.2460)) or (kb|g.3205.peg.260) or (kb|g.3205.peg.642) or (kb|g.3205.peg.4354)

168. Nitrate reductase (Ubiquinol-8), EC 1.7.99.4
   2 H+ [cytosol_0] + Nitrate [cytosol_0] + Ubiquinol-8 [cytosol_0] → H2O [cytosol_0] + 2 H+ [extracellular_0] + Nitrite [cytosol_0] + Ubiquinone-8 [cytosol_0]
   Genes: (((kb|g.3205.peg.349) or (kb|g.3205.peg.4400) or (kb|g.3205.peg.684)) and ((kb|g.3205.peg.4435) or (kb|g.3205.peg.322)) and ((kb|g.3205.peg.556) or (kb|g.3205.peg.4091)) and ((kb|g.3205.peg.395) or (kb|g.3205.peg.4382))) or (kb|g.3205.peg.2376) or ((kb|g.3205.peg.2894) and (kb|g.3205.peg.2222) and (kb|g.3205.peg.2936) and (kb|g.3205.peg.2012))

169. Proton sodium antiport
   H+ [cytosol_0] + Na+ [extracellular_0] ⇌ H+ [extracellular_0] + Na+ [cytosol_0]
   Genes: kb|g.3205.peg.1417

170. Dipeptide transport via ABC system (gly-met), EC 3.6.3.23, 3.A.1.5.-
   H2O [cytosol_0] + ATP [cytosol_0] + Gly-Met [extracellular_0] → ADP [cytosol_0] + Phosphate [cytosol_0] + H+ [cytosol_0] + Gly-Met [cytosol_0]
   Genes: ((kb|g.3205.peg.3989) or (kb|g.3205.peg.3400) or (kb|g.3205.peg.4357)) or (kb|g.3205.peg.4387) or ((kb|g.3205.peg.4219) or (kb|g.3205.peg.858) or (kb|g.3205.peg.3132)) or (kb|g.3205.peg.4254) or ((kb|g.3205.peg.4004) or (kb|g.3205.peg.2972))

171. Uracil ion-coupled transport, EC 2.A.40.-.-
   H+ [extracellular_0] + Uracil [extracellular_0] ⇌ H+ [cytosol_0] + Uracil [cytosol_0]
   Genes: (kb|g.3205.peg.4466) or (kb|g.3205.peg.2226)

172. Lactose transport via proton symport
   H+ [extracellular_0] + LACT [extracellular_0] ⇌ H+ [cytosol_0] + LACT [cytosol_0]
   Genes: kb|g.3205.peg.219

173. D-Xylose-ABC transport
   H2O [cytosol_0] + ATP [cytosol_0] + Xylose [extracellular_0] → ADP [cytosol_0] + Phosphate [cytosol_0] + H+ [cytosol_0] + Xylose [cytosol_0]
   Genes: (kb|g.3205.peg.2659) and (kb|g.3205.peg.2976) and (kb|g.3205.peg.2630)

174. Lead (Pb+2) ABC transporter
   H2O [cytosol_0] + ATP [cytosol_0] + Pb [cytosol_0] → ADP [cytosol_0] + Phosphate [cytosol_0] + H+ [cytosol_0] + Pb [extracellular_0]
   Genes: (kb|g.3205.peg.472) or (kb|g.3205.peg.3805)

175. ADNt2r
   H+ [extracellular_0] + Adenosine [extracellular_0] ⇌ H+ [cytosol_0] + Adenosine [cytosol_0]
   Genes: (kb|g.3205.peg.338) or (kb|g.3205.peg.496)

176. cobalt transport in/out via permease (no H+)
   Co2+ [cytosol_0] ⇌ Co2+ [extracellular_0]
   Genes: kb|g.3205.peg.2396

177. D-alanine transport in via proton symport, EC 2.A.3.1.-
   H+ [extracellular_0] + D-Alanine [extracellular_0] ⇌ H+ [cytosol_0] + D-Alanine [cytosol_0]
   Genes: ((kb|g.3205.peg.2739) and unknown gene) or (kb|g.3205.peg.2739)

178. Maltose-ABC transport, EC 3.6.3.18, 3.6.3.19, 3.A.1.1.-
   H2O [cytosol_0] + ATP [cytosol_0] + Maltose [extracellular_0] → ADP [cytosol_0] + Phosphate [cytosol_0] + H+ [cytosol_0] + Maltose [cytosol_0]
   Genes: (kb|g.3205.peg.1868) or (((kb|g.3205.peg.1943) or (kb|g.3205.peg.1275)) and (kb|g.3205.peg.1394) and ((kb|g.3205.peg.1641) or (kb|g.3205.peg.1624))) or (kb|g.3205.peg.601) or ((kb|g.3205.peg.3523) or (kb|g.3205.peg.1582) or (kb|g.3205.peg.3143) or (kb|g.3205.peg.1556))

179. Gly-Phe ABC transporters, EC 3.A.1.5.-
   H2O [cytosol_0] + ATP [cytosol_0] + Gly-Phe [extracellular_0] → ADP [cytosol_0] + Phosphate [cytosol_0] + Gly-Phe [cytosol_0]
   Genes: ((kb|g.3205.peg.3989) or (kb|g.3205.peg.3400) or (kb|g.3205.peg.4357)) or (kb|g.3205.peg.4387) or ((kb|g.3205.peg.4219) or (kb|g.3205.peg.858) or (kb|g.3205.peg.3132)) or (kb|g.3205.peg.4254) or ((kb|g.3205.peg.4004) or (kb|g.3205.peg.2972))

180. Thiamin-ABC transport, EC 7.6.2.p
   H2O [cytosol_0] + ATP [cytosol_0] + Thiamin [extracellular_0] → ADP [cytosol_0] + Phosphate [cytosol_0] + H+ [cytosol_0] + Thiamin [cytosol_0]
   Genes: (kb|g.3205.peg.2482) and (kb|g.3205.peg.2607) and (kb|g.3205.peg.2805)

181. Urea transport via facilitate diffusion
   Urea [extracellular_0] ⇌ Urea [cytosol_0]
   Genes: unknown gene

182. Putrescine-ABC transport, EC 3.6.3.31
   H2O [cytosol_0] + ATP [cytosol_0] + Putrescine [extracellular_0] → ADP [cytosol_0] + Phosphate [cytosol_0] + H+ [cytosol_0] + Putrescine [cytosol_0]
   Genes: (kb|g.3205.peg.4694) and ((kb|g.3205.peg.1035) or (kb|g.3205.peg.46)) and (kb|g.3205.peg.4467) and ((kb|g.3205.peg.1862) or (kb|g.3205.peg.701)) and ((kb|g.3205.peg.849) or (kb|g.3205.peg.1831)) and ((kb|g.3205.peg.191) or (kb|g.3205.peg.1562)) and (kb|g.3205.peg.4529)

183. Cobalamin uptake in via ABC transport, EC 3.6.3.33
   H2O [cytosol_0] + ATP [cytosol_0] + Vitamin B12r [extracellular_0] → ADP [cytosol_0] + Phosphate [cytosol_0] + H+ [cytosol_0] + Vitamin B12r [cytosol_0]
   Genes: (kb|g.3205.peg.3585) and (kb|g.3205.peg.3828) and (kb|g.3205.peg.2082)

184. Dipeptide transport via ABC system (ala-thr), EC 3.A.1.5.-
   H2O [cytosol_0] + ATP [cytosol_0] + ala-L-Thr-L [extracellular_0] → ADP [cytosol_0] + Phosphate [cytosol_0] + H+ [cytosol_0] + ala-L-Thr-L [cytosol_0]
   Genes: ((kb|g.3205.peg.3989) or (kb|g.3205.peg.3400) or (kb|g.3205.peg.4357)) or (kb|g.3205.peg.4387) or ((kb|g.3205.peg.4219) or (kb|g.3205.peg.858) or (kb|g.3205.peg.3132)) or (kb|g.3205.peg.4254) or ((kb|g.3205.peg.4004) or (kb|g.3205.peg.2972))

185. Tetradecanoate transport via proton symport
   H+ [extracellular_0] + Myristic acid [extracellular_0] ⇌ H+ [cytosol_0] + Myristic acid [cytosol_0]
   Genes: kb|g.3205.peg.1864

186. D-Methionine-ABC transport, EC 7.4.2.j
   H2O [cytosol_0] + ATP [cytosol_0] + D-Methionine [extracellular_0] → ADP [cytosol_0] + Phosphate [cytosol_0] + H+ [cytosol_0] + D-Methionine [cytosol_0]
   Genes: ((kb|g.3205.peg.2239) or (kb|g.3205.peg.2802)) and (kb|g.3205.peg.2871) and unknown gene

187. Dipeptide transport via ABC system (gly-pro-L), EC 3.A.1.5.-
   H2O [cytosol_0] + ATP [cytosol_0] + gly-pro-L [extracellular_0] → ADP [cytosol_0] + Phosphate [cytosol_0] + H+ [cytosol_0] + gly-pro-L [cytosol_0]
   Genes: ((kb|g.3205.peg.3989) or (kb|g.3205.peg.3400) or (kb|g.3205.peg.4357)) or (kb|g.3205.peg.4387) or ((kb|g.3205.peg.4219) or (kb|g.3205.peg.858) or (kb|g.3205.peg.3132)) or (kb|g.3205.peg.4254) or ((kb|g.3205.peg.4004) or (kb|g.3205.peg.2972))

188. allantoin transport in via proton symport
   H+ [extracellular_0] + Allantoin [extracellular_0] ⇌ H+ [cytosol_0] + Allantoin [cytosol_0]
   Genes: kb|g.3205.peg.1296

189. L-Glutamate-ABC transport, EC 3.6.3.21
   H2O [cytosol_0] + ATP [cytosol_0] + L-Glutamate [extracellular_0] → ADP [cytosol_0] + Phosphate [cytosol_0] + L-Glutamate [cytosol_0] + H+ [cytosol_0]
   Genes: (kb|g.3205.peg.3120) and ((kb|g.3205.peg.4643) or (kb|g.3205.peg.3216)) and ((kb|g.3205.peg.4785) or (kb|g.3205.peg.3332)) and ((kb|g.3205.peg.4545) or (kb|g.3205.peg.3769))

190. hydrogenase (ubiquinone-8: 2 protons), EC 1.18.99.1
   2 H+ [cytosol_0] + H2 [cytosol_0] + Ubiquinone-8 [cytosol_0] → 2 H+ [extracellular_0] + Ubiquinol-8 [cytosol_0]
   Genes: (((kb|g.3205.peg.2446) or (kb|g.3205.peg.3084)) and ((kb|g.3205.peg.3535) or (kb|g.3205.peg.2617))) or (((kb|g.3205.peg.2503) or (kb|g.3205.peg.4001) or (kb|g.3205.peg.2079)) and ((kb|g.3205.peg.2752) or (kb|g.3205.peg.2289)) and (kb|g.3205.peg.4940) and (kb|g.3205.peg.4854) and (kb|g.3205.peg.4854) and (kb|g.3205.peg.4760) and (kb|g.3205.peg.4613) and (kb|g.3205.peg.4854) and (kb|g.3205.peg.4367) and ((kb|g.3205.peg.4884) or (kb|g.3205.peg.4657)))

191. TYRt6, EC 2.A.3.1.-
   H+ [extracellular_0] + L-Tyrosine [extracellular_0] ⇌ H+ [cytosol_0] + L-Tyrosine [cytosol_0]
   Genes: (kb|g.3205.peg.2078) or (kb|g.3205.peg.3494)

192. Deoxycytidine ion-coupled transport
   H+ [extracellular_0] + Deoxycytidine [extracellular_0] ⇌ H+ [cytosol_0] + Deoxycytidine [cytosol_0]
   Genes: (kb|g.3205.peg.338) or (kb|g.3205.peg.496)

193. Fe3+-ABC transport, EC 3.6.3.30, 7.2.2.e
   H2O [cytosol_0] + ATP [cytosol_0] + fe3 [extracellular_0] → ADP [cytosol_0] + Phosphate [cytosol_0] + H+ [cytosol_0] + fe3 [cytosol_0]
   Genes: unknown gene

194. H2Ot5
   H2O [cytosol_0] → H2O [extracellular_0]
   Genes: unknown gene

195. CO2 transport via diffusion
   CO2 [extracellular_0] ⇌ CO2 [cytosol_0]
   Genes: unknown gene

196. O2 transport via diffusion
   O2 [extracellular_0] ⇌ O2 [cytosol_0]
   Genes: unknown gene

197. Menaquinone transport
   Menaquinone 7 [extracellular_0] → Menaquinone 7 [cytosol_0]
   Genes: unknown gene

198. riboflavin transport in/out via proton symport
   H+ [extracellular_0] + Riboflavin [extracellular_0] → H+ [cytosol_0] + Riboflavin [cytosol_0]
   Genes: unknown gene

199. magnesium transport in/out via permease (no H+), EC 1.A.35.-.-
   Mg [cytosol_0] ⇌ Mg [extracellular_0]
   Genes: kb|g.3205.peg.2396

200. magnesium transport via ABC system, EC 3.6.3.2, 7.2.2.m
   H2O [cytosol_0] + ATP [cytosol_0] + Mg [extracellular_0] → ADP [cytosol_0] + Phosphate [cytosol_0] + H+ [cytosol_0] + Mg [cytosol_0]
   Genes: unknown gene

201. Lysine/Cadaverine antiporter
   L-Lysine [extracellular_0] + H+ [extracellular_0] + Cadaverine [cytosol_0] ⇌ L-Lysine [cytosol_0] + H+ [cytosol_0] + Cadaverine [extracellular_0]
   Genes: kb|g.3205.peg.79

202. LYSt3r
   L-Lysine [cytosol_0] + H+ [extracellular_0] ⇌ L-Lysine [extracellular_0] + H+ [cytosol_0]
   Genes: kb|g.3205.peg.4123

203. L-lysine reversible transport via proton symport
   L-Lysine [extracellular_0] + H+ [extracellular_0] ⇌ L-Lysine [cytosol_0] + H+ [cytosol_0]
   Genes: kb|g.3205.peg.2317

204. L-Lysine-ABC transport, EC 3.6.3.21
   H2O [cytosol_0] + ATP [cytosol_0] + L-Lysine [extracellular_0] → ADP [cytosol_0] + Phosphate [cytosol_0] + L-Lysine [cytosol_0] + H+ [cytosol_0]
   Genes: kb|g.3205.peg.1657

205. D-Ribose ABC transport, EC 3.6.3.17
   H2O [cytosol_0] + ATP [cytosol_0] + D-Ribose [extracellular_0] → ADP [cytosol_0] + Phosphate [cytosol_0] + H+ [cytosol_0] + D-Ribose [cytosol_0]
   Genes: (kb|g.3205.peg.3575) and (kb|g.3205.peg.3706) and (kb|g.3205.peg.3470) and (kb|g.3205.peg.3634)

206. D-ribose transport out via ABC system, EC 3.A.1.2.-
   H2O [cytosol_0] + ATP [cytosol_0] + D-Ribose [cytosol_0] → ADP [cytosol_0] + Phosphate [cytosol_0] + H+ [cytosol_0] + D-Ribose [extracellular_0]
   Genes: (kb|g.3205.peg.3575) and (kb|g.3205.peg.3706) and (kb|g.3205.peg.3470) and (kb|g.3205.peg.3634)

207. succinate transporter in/out via proton symport, EC 2.A.56.-.-
   Succinate [extracellular_0] + H+ [extracellular_0] ⇌ Succinate [cytosol_0] + H+ [cytosol_0]
   Genes: (kb|g.3205.peg.3654) or (kb|g.3205.peg.3780)

208. Succintate transport via proton symport (3 H)
   Succinate [extracellular_0] + 3 H+ [extracellular_0] ⇌ Succinate [cytosol_0] + 3 H+ [cytosol_0]
   Genes: (kb|g.3205.peg.1415) and (kb|g.3205.peg.388)

209. Citrate transport via succinate antiport
   Succinate [cytosol_0] + Citrate [extracellular_0] ⇌ Succinate [extracellular_0] + Citrate [cytosol_0]
   Genes: (kb|g.3205.peg.3446) or (kb|g.3205.peg.3404)

210. Copper transport via ABC system
   H2O [cytosol_0] + ATP [cytosol_0] + Cu2+ [extracellular_0] → ADP [cytosol_0] + Phosphate [cytosol_0] + Cu2+ [cytosol_0] + H+ [cytosol_0]
   Genes: (kb|g.3205.peg.472) or (kb|g.3205.peg.3805)

211. Copper export via ATPase, EC 3.6.3.-, 3.6.3.4, 3.A.3.-.-
   H2O [cytosol_0] + ATP [cytosol_0] + Cu2+ [cytosol_0] → ADP [cytosol_0] + Phosphate [cytosol_0] + Cu2+ [extracellular_0] + H+ [cytosol_0]
   Genes: (kb|g.3205.peg.472) or (kb|g.3205.peg.3805)

Subsystem: Transport